Galactose metabolism in Escherichia coli p0305293 2
Subsystem of AGORA2 Escherichia coli p0305293 2, a genome-scale metabolic model of Escherichia coli p0305293 2, version 2.01. It holds 11 reactions and 11 genes.

- D-Galactonate → 2-Dehydro-3-deoxy-D-galactonate + Water in the cytosol. galactonate dehydratase (EC 4.2.1.6), encoded by ECP03052932_RS21850.
- 2-Dehydro-3-deoxy-D-galactonate + ATP → 2-Dehydro-3-deoxy-D-galactonate 6-phosphate + ADP + proton in the cytosol. 2-dehydro-3-deoxygalactonokinase (EC 2.7.1.58), encoded by ECP03052932_RS21860.
- 2-Dehydro-3-deoxy-D-galactonate 6-phosphate ⇌ Glyceraldehyde 3-phosphate + Pyruvate in the cytosol. 2-dehydro-3-deoxy-6-phosphogalactonate aldolase (EC 4.1.2.21), encoded by ECP03052932_RS21855.
- D-Tagatose 1,6-biphosphate ⇌ Dihydroxyacetone phosphate + Glyceraldehyde 3-phosphate in the cytosol. Tagatose-bisphosphate aldolase (EC 4.1.2.40), encoded by ECP03052932_RS19315.
- Galactitol 1-phosphate + Nicotinamide adenine dinucleotide ⇌ proton + Nicotinamide adenine dinucleotide - reduced + D-Tagatose 6-phosphate in the cytosol. Galactitol-1-phosphate dehydrogenase (EC 1.1.1.251), encoded by ECP03052932_RS13380.
- Water + Lactose → D-Galactose + D-glucose in the cytosol. b-galactosidase (EC 3.2.1.23), encoded by ECP03052932_RS03475.
- ATP + D-Galactose → ADP + D-galactopyranose 1-phosphate + proton in the cytosol. Galactokinase (EC 2.7.1.6), encoded by ECP03052932_RS05420.
- D-galactopyranose 1-phosphate + proton + UTP ⇌ Diphosphate + UDP-D-galactose(2-) in the cytosol. Galactose-1-Phosphate Uridylyltransferase (EC 2.7.7.10, 2.7.7.64), encoded by ECP03052932_RS05425.
- UDPglucose ⇌ UDP-D-galactose(2-) in the cytosol. UDPglucose 4-Epimerase (EC 5.1.3.2), encoded by ECP03052932_RS05430.
- D-galactopyranose 1-phosphate + UDPglucose ⇌ D-Glucose 1-phosphate + UDP-D-galactose(2-) in the cytosol. UDPglucose-Hexose-1-Phosphate Uridylyltransferase (EC 2.7.7.12), no gene assigned.
- D-Glucose 1-phosphate + proton + UTP ⇌ Diphosphate + UDPglucose in the cytosol. UTP-Glucose-1-Phosphate Uridylyltransferase (EC 2.7.7.9), encoded by ECP03052932_RS13135 or ECP03052932_RS08715.

Genes: ECP03052932_RS21860, ECP03052932_RS21855, ECP03052932_RS21850, ECP03052932_RS05420, ECP03052932_RS05425, ECP03052932_RS13135, ECP03052932_RS08715, ECP03052932_RS13380, ECP03052932_RS03475, ECP03052932_RS19315, ECP03052932_RS05430